A KEGG organism pathway
Organism: Geobacillus sp. 12AMOR1 (Prokaryotes > Bacteria > Bacilli > Geobacillus)
Derived from the reference map by orthology, which does not show that the pathway is active here.

[Reactions]
1-Acyl-sn-glycerol 3-phosphate => Phosphatidate. Phosphatidate + CoA <=> 1-Acyl-sn-glycerol 3-phosphate + Acyl-CoA (R02241, EC 2.3.1.51). Catalysed by 1-acyl-sn-glycerol-3-phosphate acyltransferase: plsC (GARCT_02203).
Glycerol => sn-Glycerol 3-phosphate. ATP + Glycerol <=> ADP + sn-Glycerol 3-phosphate (R00847, EC 2.7.1.30). Catalysed by glycerol kinase: glpK (GARCT_01366).
Acyl phosphate + sn-Glycerol 3-phosphate => 1-Acyl-sn-glycerol 3-phosphate. Acyl phosphate + sn-Glycerol 3-phosphate <=> 1-Acyl-sn-glycerol 3-phosphate + Orthophosphate (R12241, EC 2.3.1.275). Catalysed by acyl phosphate:glycerol-3-phosphate acyltransferase: plsY (GARCT_01786).
1,2-Diacyl-sn-glycerol => Phosphatidate. ATP + 1,2-Diacyl-sn-glycerol <=> ADP + Phosphatidate (R02240, EC 2.7.1.107). Catalysed by diacylglycerol kinase (ATP): dagK (GARCT_00386).
1,2-Diacyl-sn-glycerol => 3-D-Glucosyl-1,2-diacylglycerol. UDP-glucose + 1,2-Diacyl-sn-glycerol <=> UDP + 3-D-Glucosyl-1,2-diacylglycerol (R02689, EC 2.4.1.315). Catalysed by processive 1,2-diacylglycerol beta-glucosyltransferase: ugtP (GARCT_00253).
3-D-Glucosyl-1,2-diacylglycerol => Diglucosyldiacylglycerol. 3-D-Glucosyl-1,2-diacylglycerol + UDP-glucose <=> Diglucosyldiacylglycerol + UDP (R04377, EC 2.4.1.315). Catalysed by processive 1,2-diacylglycerol beta-glucosyltransferase: ugtP.
Diglucosyldiacylglycerol => Glycerophosphoglycoglycerolipid. Phosphatidylglycerol + Diglucosyldiacylglycerol <=> 1,2-Diacyl-sn-glycerol + Glycerophosphoglycoglycerolipid (R05081, EC 2.7.8.20). Catalysed by lipoteichoic acid synthase: ltaS2 (GARCT_00242).
Digalactosyl-diacylglycerol => 1,2-Diacyl-3-beta-D-galactosyl-sn-glycerol. Digalactosyl-diacylglycerol + H2O <=> 1,2-Diacyl-3-beta-D-galactosyl-sn-glycerol + D-Galactose (R04470, EC 3.2.1.22). Catalysed by alpha-galactosidase: rafA (GARCT_02129).
alpha-Kojibiosyldiacylglycerol => Glycerophosphoglycoglycerolipid. Phosphatidylglycerol + alpha-Kojibiosyldiacylglycerol <=> 1,2-Diacyl-sn-glycerol + Glycerophosphoglycoglycerolipid (R10849, EC 2.7.8.20). Catalysed by lipoteichoic acid synthase: ltaS2.
D-Glycerate => 2-Phospho-D-glycerate. D-Glycerate + ATP <=> 2-Phospho-D-glycerate + ADP (R08572, EC 2.7.1.165). Catalysed by glycerate 2-kinase: garK (GARCT_03446).
Acyl-[acyl-carrier protein] => Acyl phosphate. Acyl-[acyl-carrier protein] + Orthophosphate <=> Acyl phosphate + Acyl-carrier protein (R12240, EC 2.3.1.274). Catalysed by phosphate acyltransferase: plsX (GARCT_01196).

[Other genes on the map]
ytlR (GARCT_00935): Putative lipid kinase YtlR

Name of this pathway: Glycerolipid metabolism - Geobacillus sp. 12AMOR1
KEGG pathway gea00561
Class: Metabolism > Lipid metabolism
